Glycerophospholipid metabolism in Secundilactobacillus similis DSM 23365 = JCM 2765
Subsystem of Lactobacillus similis DSM 23365 = JCM 2765 (Tjmoutinho/Lactobacillus), a genome-scale metabolic model of Secundilactobacillus similis DSM 23365 = JCM 2765. It holds 9 reactions and 12 genes.
The model file names no subsystems; reactions are grouped by the subsystem or pathway that their identifiers have in BiGG, VMH, KEGG or MetaCyc, so a group may be only a fragment of its pathway.

1. sn-Glycero-3-phosphocholine glycerophosphohydrolase, EC 3.1.4.2, 3.1.4.46
   H2O + Glycerophosphocholine → H+ + Glycerol-3-phosphate + Choline  (cytosol)
   Genes: 1423804_._4_._peg_._1055 or 1423804_._4_._peg_._1092

2. sn-Glycerol-3-phosphate:NADP+ 2-oxidoreductase, EC 1.1.1.94
   NADP + Glycerol-3-phosphate ⇌ NADPH + H+ + Glycerone-phosphate  (cytosol)
   Genes: 1423804_._4_._peg_._2928 or 1423804_._4_._peg_._2928

3. sn-Glycerol-3-phosphate:NAD+ 2-oxidoreductase, EC 1.1.1.8, 1.1.1.94
   NAD + Glycerol-3-phosphate ⇌ NADH + H+ + Glycerone-phosphate  (cytosol)
   Genes: 1423804_._4_._peg_._2928 or 1423804_._4_._peg_._2928

4. Acyl-CoA:glycerone-phosphate O-acyltransferase, EC 2.3.1.42
   Glycerone-phosphate + Acyl-CoA ⇌ CoA + Acylglycerone phosphate  (cytosol)
   Genes: 1423804_._4_._peg_._422

5. sn-Glycero-3-phosphoethanolamine glycerophosphohydrolase, EC 3.1.4.2, 3.1.4.46
   H2O + Glycerophosphoethanolamine ⇌ H+ + Glycerol-3-phosphate + Aminoethanol  (cytosol)
   Genes: 1423804_._4_._peg_._1055 or 1423804_._4_._peg_._1092

6. CTP:sn-glycerol-3-phosphate cytidylyltransferase, EC 2.7.7.39
   CTP + Glycerol-3-phosphate ⇌ PPi + CDPglycerol  (cytosol)
   Genes: 1423804_._4_._peg_._2164

7. ethanolamine ammonia-lyase (acetaldehyde-forming), EC 4.3.1.7
   Aminoethanol → NH3 + Acetaldehyde  (cytosol)
   Genes: (1423804_._4_._peg_._2498 or 1423804_._4_._peg_._489) or (1423804_._4_._peg_._2497 or 1423804_._4_._peg_._490) or 1423804_._4_._peg_._3413

8. ATP:choline phosphotransferase, EC 2.7.1.32
   ATP + Choline ⇌ ADP + H+ + Phosphocholine  (cytosol)
   Genes: 1423804_._4_._peg_._2960

9. CTP:ethanolamine-phosphate cytidylyltransferase, EC 2.7.7.14
   CTP + Phosphoethanolamine ⇌ PPi + CDPethanolamine  (cytosol)
   Genes: 1423804_._4_._peg_._1803